One subsystem of SRR9206004.asm1 (Gibbons-Lab/2021_microbiome_course_data), a genome-scale metabolic model of an organism or community that the file does not name: 5 reactions and 5 genes.
The model file names no subsystems; reactions are grouped by the subsystem or pathway that their identifiers have in BiGG, VMH, KEGG or MetaCyc, so a group may be only a fragment of its pathway.

reaction | equation | compartment | EC | gene rule | PMID
Acetyl-CoA synthase (propionate) | ATP + CoA + Propionate (n-C3:0) => AMP + Propanoyl-CoA + Diphosphate | cytosol | 6.2.1.17 | k141_1_164 | -
PACPT_1 | CoA + Propionyladenylate <=> AMP + Propanoyl-CoA | cytosol | - | k141_1_164 | -
Propionyl-CoA carboxylase | ATP + Bicarbonate + Propanoyl-CoA => ADP + H+ + (S)-Methylmalonyl-CoA + Phosphate | cytosol | 6.4.1.3 | k141_21_67 or k141_39_16 or k141_5_53 or (k141_21_66 and k141_5_53) | -
APAT_1 | ATP + Propionate (n-C3:0) <=> Propionyladenylate + Diphosphate | cytosol | - | k141_1_164 | -
(S)-Methylmalonate semialdehyde:NAD+ oxidoreductase (CoA-propanoylating) | CoA + (S)-Methylmalonate semialdehyde + NAD+ => CO2 + NADH + Propanoyl-CoA | cytosol | 1.2.1.27 | - | -

Genes: k141_1_164, k141_21_67, k141_39_16, k141_5_53, k141_21_66

Subsystem: Propanoate metabolism